Geraniol degradation in Psychrobacter arcticus (strain DSM 17307 / 273-4)
Subsystem of Path2Models BMID000000141707, a genome-scale metabolic model of Psychrobacter arcticus (strain DSM 17307 / 273-4). It holds 6 reactions and 5 genes.
The model assigns no subsystems; reactions are grouped by the KEGG pathway of their KEGG reaction, so a group may be only a fragment of its pathway. Arrows are two-way because the pipeline did not curate directions.

1. 3-methylcrotonyl-CoA:acetyl-CoA C-acyltransferase (MNXR17834_i), EC 2.3.1.16
   CoA + 5-methyl-3-oxo-4-hexenoyl-CoA <=> acetyl-CoA(4-) + 3-methylbut-2-enoyl-CoA  (intracellular)
   Genes: Psyc_1933

2. 7-methyl-3-oxo-6-octenoyl-CoA:acetyl-CoA C-acyltransferase (MNXR60653_i), EC 2.3.1.-, 2.3.1.16
   CoA + 7-methyl-3-oxooct-6-enoyl-CoA OK <=> acetyl-CoA(4-) + 5-methylhex-4-enoyl-CoA  (intracellular)
   Genes: Psyc_1933

3. R08092 (MNXR60654_i), EC 1.3.99.-
   FADH2 + (2E)-5-methylhexa-2,4-dienoyl-CoA <=> 5-methylhex-4-enoyl-CoA + FAD  (intracellular)
   Genes: Psyc_0901

4. 3-hydroxy-5-methylhex-4-enoyl-CoA:NAD+ oxidoreductase (MNXR17833_i), EC 1.1.1.35
   H(+) + NADH(2-) + 5-methyl-3-oxo-4-hexenoyl-CoA <=> 3-hydroxy-5-methylhex-4-enoyl-CoA + NAD(+)  (intracellular)
   Genes: Psyc_1399 or Psyc_1934

5. 3-hydroxy-5-methylhex-4-enoyl-CoA hydro-lyase (MNXR17832_i), EC 4.2.1.-, 4.2.1.17
   H2O + (2E)-5-methylhexa-2,4-dienoyl-CoA <=> 3-hydroxy-5-methylhex-4-enoyl-CoA  (intracellular)
   Genes: Psyc_1399 or Psyc_1934

6. 3-hydroxy-3-(4-methylpent-3-en-1-yl)glutaryl-CoA acetate-lyase (7-methyl-3-oxooct-6-enoyl-CoA-forming) (MNXR56735_i), EC 4.1.3.26, 4.1.3.4
   4 H(+) + acetate + 7-methyl-3-oxooct-6-enoyl-CoA OK <=> 4 H(+) + 3-hydroxy-3-(4-methylpent-3-en-1-yl)glutaryl-CoA(5-)  (intracellular)
   Genes: Psyc_0312

Genes: Psyc_1933, Psyc_1399, Psyc_1934, Psyc_0901, Psyc_0312